Mpul_smetana (saranicolesousa/S4WC): Reactions with no subsystem (part 3 of 3)
Organism: an organism or community that the file does not name
479 reactions and 142 genes.

reaction | equation | compartment | EC | gene rule | PMID
UF01582_C: acyl-CoA hydrolase (3.1.2.2|3.1.2.19|3.1.2.20) | water + dodecanoyl-CoA => coenzyme A(4-) + H+ + dodecanoate | cytosol | 3.1.2.2, 3.1.2.19, 3.1.2.20 | QBM88311.1 or QBM88310.1 | -
UF02337_C: long-chain-fatty-acid:CoA ligase (AMP-forming) (6.2.1.3) | ATP(4-) + coenzyme A(4-) + tetradecanoate => AMP(2-) + diphosphate(3-) + myristoyl-CoA(4-) | cytosol | 6.2.1.3 | QBM86965.1 | -
UF01497_C: acetyl-CoA transferase (2.8.3.-)_1_1_1_1_1_1_1_1_1_1_0_0_0_0_0_0_0_0_0_0 | acetate + myristoyl-CoA(4-) <=> acetyl-CoA(4-) + tetradecanoate | cytosol | 2.8.3.- | - | -
UF00871_C: (2.3.1.-) | acetyl-CoA(4-) + L-lysinium => N(6)-acetyl-L-lysine + coenzyme A(4-) + H+ | cytosol | 2.3.1.- | - | -
UF01783_C: lysyl oxidase (3.5.1.98) | N(6)-acetyl-L-lysine + water <=> acetate + L-lysinium | cytosol | 3.5.1.98 | QBM85534.1 | -
UF02339_C: long-chain-fatty-acid---CoA ligase (6.2.1.3) | ATP(4-) + coenzyme A(4-) + palmitate => AMP(2-) + palmitoyl-CoA(4-) + diphosphate(3-) | cytosol | 6.2.1.3 | QBM86965.1 | -
UF02397_C: artificial | 0.5665 (9Z)-palmitoleoyl-CoA + 0.2503 (9Z)-oleoyl-CoA + 0.1533 palmitoyl-CoA(4-) + 0.0184 stearoyl-CoA(4-) + 0.0115 myristoyl-CoA(4-) => acyl-CoA | cytosol | - | - | -
UF02342_C: long-chain-fatty-acid---CoA ligase (6.2.1.3) | ATP(4-) + coenzyme A(4-) + stearate => AMP(2-) + diphosphate(3-) + stearoyl-CoA(4-) | cytosol | 6.2.1.3 | QBM86965.1 | -
UF02345_C: long-chain-fatty-acid---CoA ligase (6.2.1.3) | ATP(4-) + coenzyme A(4-) + lignocerate => AMP(2-) + diphosphate(3-) + tetracosanoyl-CoA | cytosol | 6.2.1.3 | QBM86965.1 | -
UF01547_C: (3.1.2.-) 0 0 0 0 0 0 0 0 0 0 0 0 0 0 0 | water + tetracosanoyl-CoA => coenzyme A(4-) + H+ + lignocerate | cytosol | 3.1.2.- | - | -
UF02347_C: long-chain-fatty-acid---CoA ligase (6.2.1.3) | ATP(4-) + coenzyme A(4-) + heptanoate => AMP(2-) + heptanoyl-CoA + diphosphate(3-) | cytosol | 6.2.1.3 | QBM86965.1 | -
UF01578_C: acyl-CoA hydrolase (3.1.2.2|3.1.2.20) | heptanoyl-CoA + water => heptanoate + coenzyme A(4-) + H+ | cytosol | 3.1.2.2, 3.1.2.20 | QBM88311.1 or QBM88310.1 | -
UF02348_C: long-chain-fatty-acid---CoA ligase (6.2.1.3) | ATP(4-) + coenzyme A(4-) + octanoate => AMP(2-) + octanoyl-CoA(4-) + diphosphate(3-) | cytosol | 6.2.1.3 | QBM86965.1 | -
UF01586_C: acyl-CoA hydrolase (3.1.2.2|3.1.2.20) | water + octanoyl-CoA(4-) => coenzyme A(4-) + H+ + octanoate | cytosol | 3.1.2.2, 3.1.2.20 | QBM88311.1 or QBM88310.1 | -
UF02349_C: long-chain-fatty-acid---CoA ligase (6.2.1.3) | ATP(4-) + coenzyme A(4-) + nonanoate => AMP(2-) + nonanoyl-CoA + diphosphate(3-) | cytosol | 6.2.1.3 | QBM86965.1 | -
UF01579_C: acyl-CoA hydrolase (3.1.2.2|3.1.2.20) | nonanoyl-CoA + water => nonanoate + coenzyme A(4-) + H+ | cytosol | 3.1.2.2, 3.1.2.20 | QBM88311.1 or QBM88310.1 | -
UF02876_C: (2.3.1.7) | L-carnitine + propionyl-CoA(4-) <=> coenzyme A(4-) + O-propanoylcarnitine | cytosol | 2.3.1.7 | QBM88828.1 | -
UF02318_C: long-chain-fatty-acid:CoA ligase (AMP-forming) (6.2.1.3) | (9Z)-myristoleate + ATP(4-) + coenzyme A(4-) => (9Z)-tetradecenoyl-CoA + AMP(2-) + diphosphate(3-) | cytosol | 6.2.1.3 | QBM86965.1 | -
UF02332_C: long-chain-fatty-acid:CoA ligase (AMP-forming) (6.2.1.3) | (10E)-heptadecenoate + ATP(4-) + coenzyme A(4-) => (10E)-heptadecenoyl-CoA + AMP(2-) + diphosphate(3-) | cytosol | 6.2.1.3 | QBM86965.1 | -
UF02333_C: long-chain-fatty-acid:CoA ligase (AMP-forming) (6.2.1.3) | (10Z)-heptadecenoate + ATP(4-) + coenzyme A(4-) => (10Z)-heptadecenoyl-CoA + AMP(2-) + diphosphate(3-) | cytosol | 6.2.1.3 | QBM86965.1 | -
UF02341_C: long-chain-fatty-acid---CoA ligase (6.2.1.3) | heptadecanoate + ATP(4-) + coenzyme A(4-) => heptadecanoyl-CoA + AMP(2-) + diphosphate(3-) | cytosol | 6.2.1.3 | QBM86965.1 | -
UF02343_C: long-chain-fatty-acid---CoA ligase (6.2.1.3) | arachidate + ATP(4-) + coenzyme A(4-) => icosanoyl-CoA(4-) + AMP(2-) + diphosphate(3-) | cytosol | 6.2.1.3 | QBM86965.1 | -
UF02344_C: long-chain-fatty-acid---CoA ligase (6.2.1.3) | behenate + ATP(4-) + coenzyme A(4-) => behenoyl-CoA(4-) + AMP(2-) + diphosphate(3-) | cytosol | 6.2.1.3 | QBM86965.1 | -
UF02346_C: long-chain-fatty-acid---CoA ligase (6.2.1.3) | cerotate + ATP(4-) + coenzyme A(4-) => AMP(2-) + hexacosanoyl-CoA + diphosphate(3-) | cytosol | 6.2.1.3 | QBM86965.1 | -
UF01549_c: acetyl-CoA hydrolase (3.1.2.1) | water + acetyl-CoA(4-) => acetate + coenzyme A(4-) + H+ | cytosol | - | QBM86051.1 | -
UF01583_C: long-chain fatty-acyl-CoA hydrolase (3.1.2.2|3.1.2.20) | water + myristoyl-CoA(4-) => coenzyme A(4-) + H+ + tetradecanoate | cytosol | 3.1.2.2, 3.1.2.20 | QBM88311.1 or QBM88310.1 | -
UF01553_C: [acyl-carrier-protein] hydrolase (3.1.2.14|3.1.2.21) | pimeloyl-[acp] + water => pimelate(2-) + holo-[acp] + H+ | cytosol | 3.1.2.14, 3.1.2.21 | QBM88310.1 or QBM88311.1 | -
UF01565_M: acyl-CoA hydrolase (3.1.2.2|3.1.2.20) | water + decanoyl-CoA => coenzyme A(4-) + H+ + decanoate | mitochondrion | 3.1.2.2, 3.1.2.20 | QBM88311.1 or QBM88310.1 | -
UF01577_C: acyl-CoA hydrolase (3.1.2.2|3.1.2.20) | pentanoyl-CoA(4-) + water => pentanoate + coenzyme A(4-) + H+ | cytosol | 3.1.2.2, 3.1.2.20 | QBM88311.1 or QBM88310.1 | -
UF01608_C: (3.1.3.-) | water + alpha-D-mannose 1-phosphate(2-) => D-mannose + hydrogenphosphate | cytosol | 3.1.3.- | - | -
UF01269_C: ITP:D-mannose 6-phosphotransferase (2.7.1.1) | ITP(4-) + D-mannose => H+ + IDP(3-) + alpha-D-mannose 6-phosphate(2-) | cytosol | 2.7.1.1 | QBM90772.1 | -
UF01611_C: phosphatidylinositol 3.5-bisphosphate 5-phosphatase (3.1.3.-) | water + 1-phosphatidyl-1D-myo-inositol 3,5-bisphosphate(5-) => hydrogenphosphate + 1-phosphatidyl-1D-myo-inositol 3-phosphate(3-) | cytosol | 3.1.3.- | - | -
UF01612_C: phosphatidyl-myo-inositol-4-phosphate 4-phosphohydrolase (3.1.3.-) | water + 1-phosphatidyl-1D-myo-inositol 4-phosphate(3-) => hydrogenphosphate + 1-phosphatidyl-1D-myo-inositol(1-) | cytosol | 3.1.3.- | - | -
UF02471_TCM: 1-phosphatidyl-1D-myo-inositol 1 gram (monounsaturated) | H+ + 1-phosphatidyl-1D-myo-inositol(1-) => 0.8214 1-phosphatidyl-1D-myo-inositol 1 gram (monounsaturated) | cytosol | - | - | -
UF01624_C: 1-acyl-sn-glycerol 3-phosphate phosphohydrolase (3.1.3.2|3.1.3.106) | 1-acyl-sn-glycerol 3-phosphate + water => 1-acylglycerol + hydrogenphosphate | cytosol | 3.1.3.2, 3.1.3.106 | QBM88928.1 or QBM87284.1 | -
UF02472_C: artificial | 2-monoglyceride <=> 1-acylglycerol | cytosol | - | - | -
UF01637_C: (3.1.3.4) | water + phosphatidate => 1,2-diacyl-sn-glycerol + hydrogenphosphate | cytosol | 3.1.3.4 | QBM87491.1 | -
UF01527_C: triacylglycerol lipase (3.1.1.3) | 1,2-diacyl-sn-glycerol + water => 2-monoglyceride + fatty acid | cytosol | 3.1.1.3 | QBM86814.1 | -
UF01638_C: (3.1.3.4|3.1.3.-) | sphingosine 1-phosphate(1-) + water => sphingosine(1+) + hydrogenphosphate | cytosol | 3.1.3.4, 3.1.3.- | QBM87491.1 | -
UF01641_C: uracil phosphoribosyltransferas (3.2.2.-) | water + UMP(2-) => aldehydo-D-ribose 5-phosphate(2-) + uracil | cytosol | 3.2.2.- | - | -
UF01606_C: (3.1.3.-) | water + aldehydo-D-ribose 5-phosphate(2-) => hydrogenphosphate + D-ribose | cytosol | 3.1.3.- | - | -
UF01665_C: adenosine-3'.5'-bisphosphate 3'-phosphohydrolase (3.1.3.7) | water + adenosine 3',5'-bismonophosphate(4-) => AMP(2-) + hydrogenphosphate | cytosol | 3.1.3.7 | QBM89062.1 | -
UF01673_C: (3.1.3.84) | ADP ribose 1''-phosphate + water => ADP-D-ribose(2-) + hydrogenphosphate | cytosol | 3.1.3.84 | QBM86105.1 | -
UF01825_C: (3.6.1.13|3.6.1.21|3.6.1.53|3.6.1.-) | ADP-D-ribose(2-) + water => AMP(2-) + aldehydo-D-ribose 5-phosphate(2-) + 2 H+ | cytosol | 3.6.1.13, 3.6.1.21, 3.6.1.53, 3.6.1.- | QBM87508.1 | -
UF01676_C: pseudouridine-5'-phosphate phosphohydrolase (3.1.3.96) | pseudouridine 5'-phosphate(2-) + water => pseudouridine + hydrogenphosphate | cytosol | 3.1.3.96 | QBM87253.1 | -
UF01712_C: (3.13.1) | 3-sulfinopyruvate + water => H+ + pyruvate + sulfite | cytosol | 3.13.1.- | - | -
UF01760_C: N-Acylsphingosine amidohydrolase (3.5.1.23) | ceramide C (C24) + water => sphingosine(1+) + lignocerate | cytosol | 3.5.1.23 | - | -
UF01827_C: (3.6.1.17|3.6.1.40.5) | P(1),P(4)-bis(5'-adenosyl) tetraphosphate(4-) + water => AMP(2-) + ATP(4-) + 2 H+ | cytosol | 3.6.1.17, 3.6.1.61 | QBM89311.1 | -
UF00540_C: (S)-2-amino-6-oxohexanoate:NADP+ oxidoreductase (ATP-forming) (1.2.1.95) | L-2-aminoadipate(1-) + ATP(4-) + H+ + NADPH(4-) => L-2-aminoadipate 6-semialdehyde + AMP(2-) + NADP(3-) + diphosphate(3-) | cytosol | 1.2.1.95 | QBM87771.1 | -
UF01114_C: purine-nucleoside phosphorylase (2.4.2.1) | 5'-deoxyadenosine + ATP(4-) + water + H+ => ADP(3-) + adenine + D-5-deoxyribose 1-phosphate | cytosol | 2.4.2.1 | QBM86615.1 | -
UF02878_C: NoEC | D-5-deoxyribose 1-phosphate <=> D-5-deoxyribulose 1-phosphate | cytosol | - | - | -
UF02879_C: NoEC | D-5-deoxyribulose 1-phosphate <=> glycerone phosphate + acetaldehyde + 2 H+ | cytosol | - | - | -
UF00847_C: (2.1.2.-) 0 0 0 0 0 | ATP(4-) + formate + N(1)-(5-phospho-D-ribosyl)glycinamide(1-) => ADP(3-) + N(2)-formyl-N(1)-(5-phospho-D-ribosyl)glycinamide(2-) + H+ + hydrogenphosphate | cytosol | 2.1.2.- | - | -
UF01848_C: (3.6.1.5|3.6.5.1|3.6.5.2|3.6.5.3|3.6.5.4|3.6.5.5|3.6.5.6) | GTP(4-) + water => GDP(3-) + H+ + hydrogenphosphate | cytosol | 3.6.1.5, 3.6.5.1, 3.6.5.2, 3.6.5.3, 3.6.5.4, 3.6.5.5, 3.6.5.6 | QBM85660.1 | -
UF01849_C: (3.6.1.52) | water + 1,5-bis(diphospho)-1D-myo-inositol 2,3,4,6-tetrakisphosphate(13-) => 2 H+ + hydrogenphosphate + 1-diphospho-1D-myo-inositol 2,3,4,5,6-pentakisphosphate(13-) | cytosol | 3.6.1.52 | QBM90282.1 | -
UF01856_C: Apyrase(3.6.1.5) | GTP(4-) + 2 water => GMP(2-) + 2 H+ + 2 hydrogenphosphate | cytosol | 3.6.1.5 | QBM90410.1 | -
UF02096_C: (2R,3S)-3-isopropylmalate hydro-lyase (2-isopropylmaleate-forming) (4.2.1.33) | 2-isopropylmaleate(2-) + water <=> 3-carboxy-2-hydroxy-4-methylpentanoate | cytosol | 4.2.1.33 | QBM87535.1 | -
UF02234_C: (5.4.99.28) | 2,5-diamino-6-(1-D-ribitylamino)pyrimidin-4(3H)-one 5'-phosphate(2-) + water + H+ => 5-amino-6-(5-phosphoribitylamino)uracil(2-) + ammonium | cytosol | 5.4.99.28 | QBM91114.1 | -
UF01610_C: (3.1.3.-) | 5-amino-6-(5-phosphoribitylamino)uracil(2-) + water => 5-amino-6-(D-ribitylamino)uracil + hydrogenphosphate | cytosol | 3.1.3.- | - | -
UF02330_C: acyl-CoA hydrolase (3.1.2.2|3.1.2.20) | water + (9Z,12Z,15Z)-alpha-linolenoyl-CoA => coenzyme A(4-) + 3 H+ + (9Z,12Z,15Z)-alpha-linolenate | cytosol | 3.1.2.2, 3.1.2.20 | QBM88311.1 or QBM88310.1 | -
UF02405_C: artificial | 4.9208 Chitin monomer => chitin 1 g | cytosol | - | - | -
UF02406_C: artificial | 0.954 dATP(4-) + 0.636 dCTP(4-) + 0.636 dGTP(4-) + 0.954 dTTP(4-) + water + 3.179 H+ => DNA 1 g + 3.179 diphosphate(3-) | cytosol | - | - | -
UF02407_C: artificial | 6.1736 (1->3)-beta-D-glucan => (1->3)-beta-D-glucan 1 g | cytosol | - | - | -
UF02413_C: artificial | 1.1252 Ala-tRNA(Ala) + 0.3941 Arg-tRNA(Arg) + 0.2494 Asn-tRNA(Asn) + 0.7296 Asp-tRNA(Asp) + 0.0162 Cys-tRNA(Cys) + 0.2585 Gln-tRNA(Gln) + 0.7402 Glu-tRNA(Glu) + 0.7122 Gly-tRNA(Gly) + 18.0785 GTP(4-) + 19.0785 water + 0.1626 His-tRNA(His) + 0.4726 Ile-tRNA(Ile) + 0.7269 Leu-tRNA(Leu) + 0.7019 Lys-tRNA(Lys) + 0.1243 Met-tRNA(Met) + 0.3284 Phe-tRNA(Phe) + 0.4039 Pro-tRNA(Pro) + 0.4547 Ser-tRNA(Ser) + 0.4694 Thr-tRNA(Thr) + 0.0697 Trp-tRNA(Trp) + 0.2502 Tyr-tRNA(Tyr) + 0.649 Val-tRNA(Val) => 18.0785 GDP(3-) + 26.7439 H+ + 18.0785 hydrogenphosphate + protein + 1.1252 TRNA(Ala) + 0.3941 TRNA(Arg) + 0.2494 TRNA(Asn) + 0.7296 TRNA(Asp) + 0.0162 TRNA(Cys) + 0.2585 TRNA(Gln) + 0.7402 tRNA(Glu) + 0.7122 TRNA(Gly) + 0.1626 TRNA(His) + 0.4726 TRNA(Ile) + 0.7269 TRNA(Leu) + 0.7019 TRNA(Lys) + 0.1243 TRNA(Met) + 0.3284 TRNA(Phe) + 0.4039 TRNA(Pro) + 0.4547 TRNA(Ser) + 0.4694 TRNA(Thr) + 0.0697 TRNA(Trp) + 0.2502 TRNA(Tyr) + 0.649 TRNA(Val) | cytosol | - | - | -
UF02418_R: artificial | 2.52112 ergosterol => ergosterol 1 g | endoplasmic reticulum | - | - | -
UF02415_R: artificial | 0.96 ergosterol 1 g + 0.04 zymosterol => sterol | endoplasmic reticulum | - | - | -
UF02419_R: artificial | 2.59985 zymosterol => zymosterol | endoplasmic reticulum | - | - | -
UF02416_R: artificial | 0.96 cholesterol 1g + 0.04 zymosterol => sterol | endoplasmic reticulum | - | - | -
UF02420_C: artificial | 2.9211 alpha,alpha-trehalose => Trehalose 1 g | cytosol | - | - | -
UF02456_C: Phosphatidate 1 g (monounsaturated) transport | 2 H+ + phosphatidate => 0.6582 phosphatidate 1 g (monounsaturated) | cytosol | - | - | -
UF02459_TCM: Phosphocholine 1 g (monounsaturated) transport | 1,2-diacyl-sn-glycero-3-phosphocholine => 0.7454 Phosphocholine 1 g (monounsaturated) | cytosol | - | - | -
UF02460_TCM: phosphatidylethanolamine zwitterion transport | phosphatidylethanolamine zwitterion => 0.7033 phosphatidylethanolamine 1 g (monounsaturated) | cytosol | - | - | -
UF02468_TCM: 3-sn-phosphatidyl-L-serine(1-) transport | H+ + 3-sn-phosphatidyl-L-serine(1-) => 0.7463 phosphoserine 1 g (monounsaturated) | cytosol | - | - | -
UF02908_C: spontaneous | 3-carboxy-4-methyl-2-oxopentanoate + H+ => 4-methyl-2-oxopentanoate + carbon dioxide | cytosol | - | - | -
UF00603_c: ergosterol:NADP+ Delta24(24(1))-oxidoreductase (1.3.1.71) | ergosta-5,7,22,24(28)-tetraen-3beta-ol + H+ + NADPH(4-) => ergosterol + NADP(3-) | cytosol | - | QBM88135.1 | -
UF00853_c: 5.10-Methylenetetrahydrofolate:3-methyl-2-oxobutanoate hydroxymethyltransferase (2.1.2.11) | 3-methyl-2-oxobutanoate + water + (6R)-5,10-methylenetetrahydrofolate(2-) => 2-dehydropantoate + (6S)-5,6,7,8-tetrahydrofolate | cytosol | - | QBM87680.1 or QBM88336.1 | -
UF00855_r: 10-formyltetrahydrofolate:5'-phosphoribosylglycinamide formyltransferase (2.1.2.2) | 10-formyltetrahydrofolate(2-) + N(1)-(5-phospho-D-ribosyl)glycinamide(1-) => N(2)-formyl-N(1)-(5-phospho-D-ribosyl)glycinamide(2-) + H+ + (6S)-5,6,7,8-tetrahydrofolate | endoplasmic reticulum | - | QBM86958.1 | -
UF00854_r: (2.1.2.2) | N(1)-(5-phospho-D-ribosyl)glycinamide(1-) + water + (6R)-5,10-methenyltetrahydrofolate <=> N(2)-formyl-N(1)-(5-phospho-D-ribosyl)glycinamide(2-) + 2 H+ + (6S)-5,6,7,8-tetrahydrofolate | endoplasmic reticulum | - | QBM86958.1 | -
UF01141_c: (2.5.1.-) | ferroheme b + 2-trans,6-trans-farnesyl diphosphate(3-) + water + 2 H+ => heme O + diphosphate(3-) | cytosol | - | - | -
UF01156_c: squalene synthase (2.5.1.21) | 2 2-trans,6-trans-farnesyl diphosphate(3-) + H+ + NADPH(4-) => NADP(3-) + 2 diphosphate(3-) + squalene | cytosol | - | QBM89771.1 | -
UF00418_c: squalene.NADPH-hemoprotein:oxygen oxidoreductase (2.3-epoxidizing) (1.14.14.17) | squalene + H+ + NADPH(4-) + dioxygen => (S)-2,3-epoxysqualene + water + NADP(3-) | cytosol | - | QBM87012.1 | -
UF02236_c: (S)-2.3-Epoxysqualene mutase (cyclizing. lanosterol-forming) (5.4.99.7) | (S)-2,3-epoxysqualene => lanosterol | cytosol | - | QBM86441.1 | -
UF00403_c: (1.14.13.70) 1 1 1 0 1 1 1 1 0 1 1 1 1 0 1 1 1 1 1 1 1 1 1 0 1 | 2 H+ + lanosterol + 3 NADPH(4-) + 3 dioxygen => 4,4-dimethyl-5alpha-cholesta-8,14,24-trien-3beta-ol + formate + 4 water + 3 NADP(3-) | cytosol | - | - | -
UF00602_c: 4.4-dimethyl-5a-cholesta-8.24-dien-3b-ol:NADP+ D14-oxidoreductase (1.3.1.70)_1_1_1_0_1_1_1_1_0_1_1_1_1_0_1_1_1_1_1_1_1_1_1_0_1 | 4,4-dimethyl-5alpha-cholesta-8,14,24-trien-3beta-ol + H+ + NADPH(4-) => 14-demethyllanosterol + NADP(3-) | cytosol | - | QBM86809.1 | -
UF01157_m: trans.trans-Farnesyl-diphosphate:isopentenyl-diphosphate farnesyltranstransferase (2.5.1.29) | 2-trans,6-trans-farnesyl diphosphate(3-) + isopentenyl diphosphate => geranylgeranyl diphosphate(3-) + diphosphate(3-) | mitochondrion | - | QBM86828.1 | -
UF01175_m: geranylgeranyl-diphosphate:isopentenyl-diphosphate transferase (adding 2 isopentenyl units) (2.5.1.82) | geranylgeranyl diphosphate(3-) + 2 isopentenyl diphosphate => all-trans-hexaprenyl diphosphate + 2 diphosphate(3-) | mitochondrion | - | QBM85853.1 | -
UF01176_m: (2E.6E)-farnesyl-diphosphate:isopentenyl-diphosphate farnesyltranstransferase (adding 3 isopentenyl units) (2.5.1.83) | 2-trans,6-trans-farnesyl diphosphate(3-) + 3 isopentenyl diphosphate => all-trans-hexaprenyl diphosphate + 3 diphosphate(3-) | mitochondrion | - | QBM85853.1 | -
UF01223_m: L-Serine:glyoxylate aminotransferase (2.6.1.45) | glyoxylate + L-serine zwitterion => glycine zwitterion + 3-hydroxypyruvate | mitochondrion | - | QBM88983.1 | -
UF01354_m: UTP:uridine 5'-phosphotransferase (2.7.1.48) | uridine + UTP(4-) => H+ + UDP(3-) + UMP(2-) | mitochondrion | - | QBM87314.1 | -
UF01515_c: sterol estarase (3.1.1.13) | episterol ester + water => 9xi-episterol + fatty acid | cytosol | - | QBM87197.1 | -
UF01516_c: sterol estarase (3.1.1.13) | ergosterol ester + water => ergosterol + fatty acid | cytosol | - | QBM87197.1 | -
UF01517_c: sterol estarase (3.1.1.13) | fecosterol ester + water => fatty acid + fecosterol | cytosol | - | QBM87197.1 | -
UF01518_c: sterol estarase (3.1.1.13) | water + lanosterol ester => fatty acid + lanosterol | cytosol | - | QBM87197.1 | -
UF01519_c: cholesterol ester acylhydrolase (3.1.1.13) | cholesterol ester + water => fatty acid + cholesterol | cytosol | - | QBM87197.1 | -
UF01520_c: sterol estarase (3.1.1.13) | water + zymosterol ester => fatty acid + zymosterol | cytosol | - | QBM87197.1 | -
UF01810_r: 5.10-Methenyltetrahydrofolate 5-hydrolase (decyclizing) (3.5.4.9) | 10-formyltetrahydrofolate(2-) + H+ <=> water + (6R)-5,10-methenyltetrahydrofolate | endoplasmic reticulum | - | QBM86784.1 or QBM89369.1 | -
UF01955_c: (S)-3-hydroxy-3-methylglutaryl-CoA acetoacetate-lyase (acetyl-CoA-forming) (4.1.3.4) | (S)-3-hydroxy-3-methylglutaryl-CoA => acetoacetate + acetyl-CoA(4-) | cytosol | - | QBM90176.1 | -
UF02097_m: 2-Isopropylmalate hydro-lyase (4.2.1.33) | 3-Carboxy-3-hydroxy-4-methylpentanoate <=> 2-isopropylmaleate(2-) + water + H+ | mitochondrion | - | QBM87535.1 | -
UF02096_m: (2R,3S)-3-isopropylmalate hydro-lyase (2-isopropylmaleate-forming) (4.2.1.33) | 2-isopropylmaleate(2-) + water <=> 3-carboxy-2-hydroxy-4-methylpentanoate | mitochondrion | - | QBM87535.1 | -
UF02130_c: L-serine ammonia-lyase (4.3.1.17|4.3.1.19) | L-serine zwitterion => ammonium + pyruvate | cytosol | - | QBM86002.1 or QBM90008.1 | -
UF02131_c: L-threonine ammonia-lyase (4.3.1.17|4.3.1.19) | L-threonine zwitterion => 2-oxobutanoate + ammonium | cytosol | - | QBM86002.1 or QBM90008.1 | -
UF02146_c: Cytochrome c apocytochrome-c-lyase (4.4.1.17) | ferroheme b <=> ferrocytochrome c | cytosol | - | QBM86112.1 | -
UF02177_r: (5.3.3.5) 1 1 1 1 1 1 1 1 1 1 1 1 1 1 1 0 0 0 0 0 0 0 0 0 0 | fecosterol => 9xi-episterol | endoplasmic reticulum | - | - | -
UF00445_r: episterol,ferrocytochrome b5:oxygen oxidoreductase 5,6-dehydrogenating (1.14.19.20) | 9xi-episterol + 2 ferrocytochrome b5 + 2 H+ + dioxygen => 5,7,24(28)-ergostatrienol + 2 ferricytochrome b5 + 2 water | endoplasmic reticulum | - | QBM86686.1 | -
UF00447_r: ergosta-5,7,24(28)-trien-3beta-ol,NADPH:oxygen oxidoreductase (22,23-dehydrogenating) (1.14.19.41) | 5,7,24(28)-ergostatrienol + H+ + NADPH(4-) + dioxygen <=> ergosta-5,7,22,24(28)-tetraen-3beta-ol + 2 water + NADP(3-) | endoplasmic reticulum | - | QBM85750.1 | -
UF00066_R: sterol-4alpha-carboxylate 3-dehydrogenase (decarboxylating) (1.1.1.170) | NADP(3-) + 4alpha-carboxy-5alpha-cholesta-8,24-dien-3beta-ol => carbon dioxide + NADPH(4-) + zymosterone + H+ | endoplasmic reticulum | 1.1.1.170 | QBM89762.1 or QBM89899.1 | -
UF00064_R: C3-sterol dehydrogenase (1.1.1.170) | 4alpha-formyl-4beta-methyl-5alpha-cholesta-8,24-dien-3beta-ol + NADPH(4-) + dioxygen => 4beta-methylzymosterol-4alpha-carboxylate + water + NADP(3-) | endoplasmic reticulum | 1.1.1.170 | QBM89762.1 or QBM89899.1 | -
UF00403_R: (1.14.13.70) 1 1 1 1 1 1 1 1 1 1 1 1 1 1 1 0 0 0 1 0 | 2 H+ + lanosterol + 3 NADPH(4-) + 3 dioxygen => 4,4-dimethyl-5alpha-cholesta-8,14,24-trien-3beta-ol + formate + 4 water + 3 NADP(3-) | endoplasmic reticulum | 1.14.13.70 | - | -
UF00432_R: 4alpha-methylsterol monooxygenase (1.14.18.9|1.14.13.72) | 4alpha-formyl-5alpha-cholesta-8,24-dien-3beta-ol + NADPH(4-) + dioxygen + H+ => water + NADP(3-) + 4alpha-carboxy-5alpha-cholesta-8,24-dien-3beta-ol | endoplasmic reticulum | 1.14.18.9, 1.14.13.72 | QBM86079.1 or QBM88344.1 | -
UF00609_R: (1.3.1.93) | (2E)-icosenoyl-CoA + H+ + NADPH(4-) => icosanoyl-CoA(4-) + NADP(3-) | endoplasmic reticulum | 1.3.1.93 | QBM88090.1 or QBM88071.1 | -
UF00966_R: very-long-chain acyl-CoA:malonyl-CoA C-acyltransferase (decarboxylating) (2.3.1.199) | icosanoyl-CoA(4-) + malonyl-CoA(5-) + H+ => 3-oxo-docosanoyl-CoA(4-) + carbon dioxide + coenzyme A(4-) | endoplasmic reticulum | 2.3.1.199 | QBM85902.1 or QBM89109.1 | -
UF00610_R: (1.3.1.93) | (2E)-docosenoyl-CoA + H+ + NADPH(4-) => behenoyl-CoA(4-) + NADP(3-) | endoplasmic reticulum | 1.3.1.93 | QBM88090.1 or QBM88071.1 | -
UF00968_R: very-long-chain acyl-CoA:malonyl-CoA C-acyltransferase (decarboxylating) (2.3.1.199) | behenoyl-CoA(4-) + malonyl-CoA(5-) + H+ => 3-oxo-tetracosanoyl-CoA + carbon dioxide + coenzyme A(4-) | endoplasmic reticulum | 2.3.1.199 | QBM85902.1 or QBM89109.1 | -
UF00611_R: (1.3.1.93) | H+ + (2E)-hexacosenoyl-CoA + NADPH(4-) => hexacosanoyl-CoA + NADP(3-) | endoplasmic reticulum | 1.3.1.93 | QBM88090.1 or QBM88071.1 | -
UF00612_R: (1.3.1.93) | H+ + NADPH(4-) + (2E)-tetracosenoyl-CoA => NADP(3-) + tetracosanoyl-CoA | endoplasmic reticulum | 1.3.1.93 | QBM88090.1 or QBM88071.1 | -
UF00967_R: very-long-chain acyl-CoA:malonyl-CoA C-acyltransferase (decarboxylating) (2.3.1.199) | malonyl-CoA(5-) + tetracosanoyl-CoA + H+ => 3-oxo-hexacosanoyl-CoA(4-) + carbon dioxide + coenzyme A(4-) | endoplasmic reticulum | 2.3.1.199 | QBM85902.1 or QBM89109.1 | -
UF00766_r: 5-methyltetrahydrofolate:NADP+ oxidoreductase (1.5.1.20) | H+ + (6R)-5,10-methylenetetrahydrofolate(2-) + NADPH(4-) => 5-methyltetrahydrofolate(2-) + NADP(3-) | endoplasmic reticulum | - | QBM91101.1 or QBM86692.1 | -
UF00765_r: 5-methyltetrahydrofolate:NAD+ oxidoreductase (1.5.1.20) | 5-methyltetrahydrofolate(2-) + NAD(1-) <=> H+ + (6R)-5,10-methylenetetrahydrofolate(2-) + NADH(2-) | endoplasmic reticulum | - | QBM91101.1 or QBM86692.1 | -
UF00793_r: NADH:ferricytochrome-b5 oxidoreductase (1.6.2.2) | 2 ferricytochrome b5 + NADH(2-) <=> 2 ferrocytochrome b5 + H+ + NAD(1-) | endoplasmic reticulum | - | QBM88844.1 or QBM86172.1 or QBM87042.1 | -
UF00367_C: (1.14.13.-) 1 0 0 0 0 1 0 0 0 0 1 0 0 0 0 1 0 0 0 0 1 0 0 0 0 | hydroquinone + H+ + NADPH(4-) + dioxygen => benzene-1,2,4-triol + water + NADP(3-) | cytosol | 1.14.13.- | - | -
UF00626_X: acyl-CoA oxidase (1.3.3.6) | (8E)-pentadecenoyl-CoA + dioxygen => (2E,8E)-pentadecadienoyl-CoA + hydrogen peroxide + 2 H+ | peroxisome | 1.3.3.6 | QBM89918.1 | -
UF00627_X: acyl-CoA oxidase (1.3.3.6) | (8Z)-pentadecenoyl-CoA + dioxygen => (2E,8Z)-pentadecadienoyl-CoA + hydrogen peroxide | peroxisome | 1.3.3.6 | QBM89918.1 | -
UF00629_X: acyl-CoA oxidase (1.3.3.6) | (7Z)-dodecenoyl-CoA + dioxygen + 2 H+ => (2E,7Z)-dodecadienoyl-CoA + hydrogen peroxide | peroxisome | 1.3.3.6 | QBM89918.1 | -
UF00630_X: acyl-CoA oxidase (1.3.3.6) | (5Z)-decenoyl-CoA + dioxygen => (2E,5Z)-decadienoyl-CoA + hydrogen peroxide + 2 H+ | peroxisome | 1.3.3.6 | QBM89918.1 | -
UF00634_X: acyl-CoA oxidase (1.3.3.6) | (4E)-undecenoyl-CoA + dioxygen => (2E,4E)-undecadienoyl-CoA + hydrogen peroxide | peroxisome | 1.3.3.6 | QBM89918.1 | -
UF00635_X: acyl-CoA oxidase (1.3.3.6) | (4Z)-undecenoyl-CoA + dioxygen => (2E,4Z)-undecadienoyl-CoA + hydrogen peroxide | peroxisome | 1.3.3.6 | QBM89918.1 | -
UF00637_X: acyl-CoA oxidase (1.3.3.6) | (6E)-tridecenoyl-CoA + dioxygen => (2E,6E)-tridecadienoyl-CoA + hydrogen peroxide + 2 H+ | peroxisome | 1.3.3.6 | QBM89918.1 | -
UF00638_X: acyl-CoA oxidase (1.3.3.6) | (6Z)-tridecenoyl-CoA + dioxygen => (2E,6Z)-tridecadienoyl-CoA + hydrogen peroxide + 2 H+ | peroxisome | 1.3.3.6 | QBM89918.1 | -
UF00649_X: acyl-CoA oxidase (1.3.3.6) | pentanoyl-CoA(4-) + dioxygen => (2E)-pentenoyl-CoA + hydrogen peroxide | peroxisome | 1.3.3.6 | QBM89918.1 | -
UF00652_X: acyl-CoA oxidase (1.3.3.6) | undecanoyl-CoA + dioxygen + 2 H+ => (2E)-undecenoyl-CoA + hydrogen peroxide | peroxisome | 1.3.3.6 | QBM89918.1 | -
UF00654_X: acyl-CoA oxidase (1.3.3.6) | pentadecanoyl-CoA + dioxygen => (2E)-pentadecenoyl-CoA + hydrogen peroxide | peroxisome | 1.3.3.6 | QBM89918.1 | -
UF00750_X: D-alanine:oxygen oxidoreductase (deaminating) (1.4.3.3|1.4.3.19) | D-alanine zwitterion + water + dioxygen => hydrogen peroxide + ammonium + pyruvate | peroxisome | 1.4.3.3, 1.4.3.19 | QBM90472.1 or QBM89997.1 | -
UF01871_x: pyruvate carboxy-lyase (acetaldehyde-forming) (4.1.1.1) | H+ + pyruvate => acetaldehyde + carbon dioxide | peroxisome | - | QBM86291.1 | -
UF00816_C: ethanolamine N-methyltransferase (2.1.1.-) | N-methylethanolamine + S-adenosyl-L-methionine zwitterion <=> N,N-dimethylethanolamine + S-adenosyl-L-homocysteine zwitterion + 2 H+ | cytosol | 2.1.1.- | - | -
UF01137_C: (2.4.2.8|2.4.2.22) | 9H-xanthine + 5-O-phosphonato-alpha-D-ribofuranosyl diphosphate(5-) => diphosphate(3-) + 5'-xanthylate(2-) | cytosol | 2.4.2.8, 2.4.2.22 | QBM88871.1 | -
UF01267_C: dATP:D-glucosamine 6-phosphotransferase (2.7.1.1) | D-glucosamine(1+) + dATP(4-) => dADP(3-) + alpha-D-glucosamine 6-phosphate + H+ | cytosol | 2.7.1.1 | QBM90772.1 | -
UF01268_C: ITP:D-glucosamine 6-phosphotransferase (2.7.1.1) | D-glucosamine(1+) + ITP(4-) => alpha-D-glucosamine 6-phosphate + H+ + IDP(3-) | cytosol | 2.7.1.1 | QBM90772.1 | -
UF01718_C: Alpha-glucosidase | maltotriose + water => maltose + alpha-D-glucose | cytosol | 3.2.1.20 | QBM87903.1 | -
UF01720_C: (3.2.1.21) | water + maltose => 2 alpha-D-glucose | cytosol | 3.2.1.21 | QBM87367.1 | -
UF01719_C: sucrose glucohydrolase (3.2.1.20|3.2.1.26|3.2.1.48|3.2.1.10) | sucrose + water => D-fructose + alpha-D-glucose | cytosol | 3.2.1.20, 3.2.1.26, 3.2.1.48, 3.2.1.10 | QBM87903.1 | -
UF01270_C: dATP:D-fructose 6-phosphotransferase (2.7.1.1) | dATP(4-) + D-fructose => dADP(3-) + beta-D-fructofuranose 6-phosphate(2-) + H+ | cytosol | 2.7.1.1 | QBM90772.1 | -
UF01927_C: Fructose-6-phosphate aldolase (4.1.2.13) | beta-D-fructofuranose 6-phosphate(2-) <=> dihydroxyacetone + D-glyceraldehyde 3-phosphate(2-) | cytosol | 4.1.2.- | - | -
UF01605_C: glyceraldehyde 3-phosphate phosphatase (3.1.3.-) | D-glyceraldehyde 3-phosphate(2-) + water => D-glyceraldehyde + hydrogenphosphate | cytosol | 3.1.3.- | - | -
UF01271_C: ITP:D-fructose 6-phosphotransferase (2.7.1.1) | D-fructose + ITP(4-) => beta-D-fructofuranose 6-phosphate(2-) + H+ + IDP(3-) | cytosol | 2.7.1.1 | QBM90772.1 | -
UF01719_O: sucrose glucohydrolase (3.2.1.20|3.2.1.26|3.2.1.48|3.2.1.10) | sucrose + water => D-fructose + alpha-D-glucose | extracellular | 3.2.1.20, 3.2.1.26, 3.2.1.48, 3.2.1.10 | QBM87903.1 | -
UF01721_C: cellobiose glucosidase (3.2.1.21) | cellobiose + water => 2 alpha-D-glucose | cytosol | 3.2.1.21 | QBM87367.1 | -
UF01768_C: Acetamide amidohydrolase (3.5.1.4) | acetamide + water => acetate + ammonium | cytosol | 3.5.1.4 | QBM86417.1 | -
UF02417_R: artificial | 2.52112 cholesterol => cholesterol 1g | endoplasmic reticulum | - | - | -
UF00739_c: D-Aspartate:oxygen oxidoreductase (deaminating) (1.4.3.1|1.4.3.15) | D-aspartate zwitterion + water + dioxygen => hydrogen peroxide + ammonium + oxaloacetate(2-) | cytosol | - | QBM89997.1 or QBM90472.1 | -
UF00750_c: D-alanine:oxygen oxidoreductase (deaminating) (1.4.3.3|1.4.3.19) | D-alanine zwitterion + water + dioxygen => hydrogen peroxide + ammonium + pyruvate | cytosol | - | QBM89997.1 or QBM90472.1 | -
UF01768_m: Acetamide amidohydrolase (3.5.1.4) | acetamide + water => acetate + ammonium | mitochondrion | - | QBM86417.1 | -
UF02452_M: proton leakage_0_0_1_0_0 | H+ (hi_m) => H+ (h_m) | mitochondrion | - | - | -
UF00568_C: enoyl-[acyl-carrier-protein] reductase (NADPH) (1.3.1.10|1.3.1.39|1.3.1.104)_0_0_0_0_1_0_0_0_0_1_0_0_0_0_1_0_0_0_0_1_0_0_0_0_1 | (2E)-decenoyl-[acp] + NADPH(4-) => H+ + NADP(3-) + decanoyl-[acp] | cytosol | 1.3.1.10, 1.3.1.39, 1.3.1.104 | QBM87197.1 | -
UF00806_M: Complex IV - Ferrocytochrome-c:oxygen oxidoreductase (1.7.2.1|1.9.3.1) | 4 ferrocytochrome c + 8 H+ + dioxygen => 4 ferricytochrome c + 2 water + 4 H+ | mitochondrion | 7.1.1.9, 1.9.3.1 | - | -
UF02392_M: Complex III (7.1.1.8) | 2 ferricytochrome c + 4 H+ + ubiquinol-6 => 2 ferrocytochrome c + 4 H+ + ubiquinone-6 | mitochondrion | 7.1.1.8, 1.10.2.2 | QBM90720.1 | -
UF01344_x: ATP:pyruvate 2-O-phosphotransferase (2.7.1.40) | ADP(3-) + H+ + phosphonatoenolpyruvate => ATP(4-) + pyruvate | peroxisome | - | QBM89922.1 | -
UF01906_x: ATP:oxaloacetate carboxy-lyase (transphosphorylating phosphoenolpyruvate-forming) (4.1.1.49) | ATP(4-) + oxaloacetate(2-) => ADP(3-) + carbon dioxide + phosphonatoenolpyruvate | peroxisome | - | QBM86776.1 | -
UF01603_m: (R)-S-Lactoylglutathione hydrolase (3.1.2.6) | (R)-S-lactoylglutathionate + water => reduced glutathione + (R)-lactate | mitochondrion | - | QBM85866.1 | -
UF02150_m: (R)-S-Lactoylglutathione methylglyoxal-lyase (isomerizing) (4.4.1.5) | reduced glutathione + methylglyoxal => (R)-S-lactoylglutathionate + H+ | mitochondrion | - | QBM85608.1 | -
UF01971_m: (R)-lactate hydro-lyase | (R)-lactate + H+ => water + methylglyoxal | mitochondrion | - | QBM89270.1 or QBM90313.1 or QBM86404.1 | -